Novobiocin biosynthesis in Shigella flexneri 2a str. 301
Subsystem of Path2Models BMID000000140653, a genome-scale metabolic model of Shigella flexneri 2a str. 301. It holds 2 reactions and 4 genes.
The model assigns no subsystems; reactions are grouped by the KEGG pathway of their KEGG reaction, so a group may be only a fragment of its pathway. Arrows are two-way because the pipeline did not curate directions.

1. L-tyrosine:2-oxoglutarate aminotransferase, EC 2.6.1.1, 2.6.1.5, 2.6.1.57, 2.6.1.9
   2-oxoglutarate + L-tyrosine zwitterion <-> 3-(4-hydroxyphenyl)pyruvate + L-glutamate  (intracellular)
   Genes: aspC or hisC or tyrB
   KEGG R00734

2. Prephenate:NAD+ oxidoreductase(decarboxylating), EC 1.3.1.12, 1.3.1.43, 1.3.1.52
   prephenate + NAD(+) <-> NADH(2-) + CO(2) + 3-(4-hydroxyphenyl)pyruvate  (intracellular)
   Genes: tyrA
   KEGG R01728